One subsystem of 2032625.0 (lanl/friendlyNets), a genome-scale metabolic model of Halomonas salipaludis: 16 reactions and 20 genes.
The model file names no subsystems; reactions are grouped by the subsystem or pathway that their identifiers have in BiGG, VMH, KEGG or MetaCyc, so a group may be only a fragment of its pathway.

reaction | equation | compartment | EC | gene rule | PMID
(3R)-3-Hydroxybutanoyl-CoA hydro-lyase | (R)-3-Hydroxybutanoyl-CoA <=> Crotonyl-CoA + H2O | cytosol | 4.2.1.55 | WP_095621219.1 | -
(R)-Glycerate:NAD+ oxidoreductase | NAD + Glycerate <=> Tartronate semialdehyde + NADH + H+ | cytosol | 1.1.1.60 | WP_095620597.1 | -
hydroxypyruvate aldose-ketose-isomerase | Hydroxypyruvate <=> Tartronate semialdehyde | cytosol | 5.3.1.22 | WP_095623567.1 or WP_095620596.1 or WP_095623511.1 | -
(R)-Glycerate:NADP+ oxidoreductase | NADP + Glycerate <=> NADPH + H+ + Tartronate semialdehyde | cytosol | 1.1.1.60 | WP_095620597.1 | -
isocitrate glyoxylate-lyase (succinate-forming) | Isocitrate <=> Succinate + Glyoxalate | cytosol | 4.1.3.1 | WP_095619719.1 | -
Glycolate:NADP+ oxidoreductase | Glycolate + NADP <=> NADPH + Glyoxalate + H+ | cytosol | 1.1.1.26, 1.1.1.79 | WP_095620294.1 or WP_095620294.1 | -
Glycolate:NAD+ oxidoreductase | NAD + Glycolate <=> NADH + Glyoxalate + H+ | cytosol | 1.1.1.26, 1.1.1.29, 1.1.99.14 | WP_095620294.1 | -
glyoxylate carboxy-lyase (dimerizing; tartronate-semialdehyde-forming) | 2 Glyoxalate + H+ => CO2 + Tartronate semialdehyde | cytosol | 4.1.1.47 | WP_095620595.1 | -
4-hydroxy-2-oxoglutarate glyoxylate-lyase (pyruvate-forming) | 4-Hydroxy-2-oxoglutarate <=> Pyruvate + Glyoxalate | cytosol | 4.1.3.16, 4.1.3.42 | WP_095619775.1 and WP_095619775.1 | -
glycolaldehyde:NAD+ oxidoreductase | H2O + NAD + Glycolaldehyde => NADH + 2 H+ + Glycolate | cytosol | 1.2.1.21 | WP_095623005.1 | -
Glycolate:oxygen 2-oxidoreductase | O2 + Glycolate => H2O2 + Glyoxalate | cytosol | 1.1.3.15 | WP_095619920.1 | -
(R)-3-Hydroxybutanoyl-CoA:NADP+ oxidoreductase | NADP + (R)-3-Hydroxybutanoyl-CoA <=> NADPH + H+ + Acetoacetyl-CoA | cytosol | 1.1.1.36 | WP_095621354.1 | -
hydrogen-peroxide:hydrogen-peroxide oxidoreductase | 2 H2O + O2 => 2 H2O2 | cytosol | 1.11.1.21, 1.11.1.6 | WP_095620910.1 or WP_095620944.1 | -
10-Formyltetrahydrofolate amidohydrolase | H2O + 10-Formyltetrahydrofolate => Formate + H+ + Tetrahydrofolate | cytosol | 3.5.1.10 | WP_095622470.1 or WP_095619023.1 | -
Formate:NAD+ oxidoreductase | NAD + Formate => NADH + CO2 | cytosol | 1.17.1.9, 1.2.1.2 | WP_095619342.1 | -
2-Phosphoglycolate phosphohydrolase | 2-Phosphoglycolate + H2O => Phosphate + Glycolate | cytosol | 3.1.3.18 | WP_095622120.1 or WP_095621823.1 or WP_095619293.1 or WP_095619293.1 | -

Genes: WP_095621219.1, WP_095620597.1, WP_095619719.1, WP_095620294.1, WP_095623567.1, WP_095620596.1, WP_095623511.1, WP_095623005.1, WP_095621354.1, WP_095620910.1, WP_095620944.1, WP_095620595.1, WP_095619920.1, WP_095619775.1, WP_095622470.1, WP_095619023.1, WP_095619342.1, WP_095622120.1, WP_095621823.1, WP_095619293.1

Subsystem: Glyoxylate and dicarboxylate metabolism